Path2Models BMID000000140341: Citrate cycle (TCA cycle)
Organism: Yersinia pestis biovar Microtus str. 91001
25 reactions and 34 genes.
The model assigns no subsystems; reactions are grouped by the KEGG pathway of their KEGG reaction, so a group may be only a fragment of its pathway. Arrows are two-way because the pipeline did not curate directions.

- H(+) + oxalatosuccinate(3-) ⇌ CO(2) + 2-oxoglutarate in the intracellular. oxalosuccinate carboxy-lyase (2-oxoglutarate-forming) (EC 1.1.1.41, 1.1.1.42, 4.1.1.-), encoded by YP_1771. KEGG R00268.
- 2 H(+) + 2-oxoglutarate + Thiamine diphosphate ⇌ CO(2) + 3-Carboxy-1-hydroxypropyl-ThPP in the intracellular. R00621 (EC 1.2.4.2), encoded by YP_1043 or YP_0268 or YP_1042 or YP_3131. KEGG R00621.
- [Dihydrolipoyllysine-residue succinyltransferase] S-succinyldihydrolipoyllysine + Thiamine diphosphate ⇌ 3-Carboxy-1-hydroxypropyl-ThPP + Enzyme N6-(lipoyl)lysine in the intracellular. R03316 (EC 1.2.4.2), encoded by YP_1043 or YP_0268 or YP_1042 or YP_3131. KEGG R03316.
- H(+) + [Dihydrolipoyllysine-residue acetyltransferase] S-acetyldihydrolipoyllysine + Thiamine diphosphate ⇌ 2-Hydroxyethyl-ThPP + Enzyme N6-(lipoyl)lysine in the intracellular. R03270 (EC 1.2.4.1), encoded by YP_0265 or YP_0266 or YP_0268 or YP_3131. KEGG R03270.
- H(+) + H(+) + pyruvate + Thiamine diphosphate ⇌ CO(2) + 2-Hydroxyethyl-ThPP in the intracellular. pyruvate:thiamin diphosphate acetaldehydetransferase (decarboxylating) (EC 1.2.4.1, 2.2.1.6, 4.1.1.1), encoded by YP_0265 or YP_2079 or YP_2080 or YP_3147 or YP_3148 or YP_3646 or YP_3647 or YP_0266 or YP_0268 or YP_3131. KEGG R00014.
- CO(2) + ADP + phosphoenolpyruvate ⇌ ATP + oxaloacetate in the intracellular. ATP:oxaloacetate carboxy-lyase (transphosphorylating;phosphoenolpyruvate-forming) (EC 4.1.1.49), encoded by YP_0139 or YP_3121. KEGG R00341.
- H2O + acetyl-CoA(4-) + oxaloacetate ⇌ H(+) + CoA + citrate in the intracellular. acetyl-CoA:oxaloacetate C-acetyltransferase (thioester-hydrolysing) (EC 2.3.3.1, 2.3.3.3, 4.1.3.7), encoded by YP_1048 or YP_1670. KEGG R00351.
- H2O + cis-aconitate(3-) ⇌ citrate in the intracellular. citrate hydro-lyase (cis-aconitate-forming) (EC 4.2.1.3, 4.2.1.4), encoded by YP_0270 or YP_2019. KEGG R01325.
- CoA + citrate + ATP ⇌ acetyl-CoA(4-) + oxaloacetate + ADP + phosphate in the intracellular. acetyl-CoA:oxaloacetate C-acetyltransferase [(pro-S)-carboxymethyl-forming, ADP-phosphorylating] (EC 2.3.3.8, 4.1.3.6), encoded by YP_1048 or YP_1670. KEGG R00352.
- dihydrolipoylprotein + acetyl-CoA(4-) ⇌ CoA + [Dihydrolipoyllysine-residue acetyltransferase] S-acetyldihydrolipoyllysine in the intracellular. acetyl-CoA:enzyme N6-(dihydrolipoyl)lysine S-acetyltransferase (EC 2.3.1.12), encoded by YP_0266 or YP_0265 or YP_0268 or YP_3131. KEGG R02569.
- H(+) + CO(2) + reduced ferredoxin + acetyl-CoA(4-) ⇌ CoA + oxidized ferredoxin + pyruvate in the intracellular. pyruvate:ferredoxin 2-oxidoreductase (CoA-acetylating) (EC 1.2.7.-, 1.2.7.1), encoded by YP_0265 or YP_0266 or YP_0268 or YP_1210 or YP_3131 or YP_2120. KEGG R01196.
- 2 H(+) + CO(2) + 2 reduced ferredoxin + succinyl-CoA(5-) ⇌ CoA + 2 oxidized ferredoxin + 2-oxoglutarate in the intracellular. 2-oxoglutarate:ferredoxin oxidoreductase (decarboxylating) (EC 1.2.7.3), encoded by YP_0268 or YP_1042 or YP_1043 or YP_3131. KEGG R01197.
- NAD(+) + isocitrate(3-) ⇌ NADH(2-) + CO(2) + 2-oxoglutarate in the intracellular. Isocitrate:NAD+ oxidoreductase (decarboxylating) (EC 1.1.1.286, 1.1.1.41), encoded by YP_1771. KEGG R00709.
- H(+) + oxaloacetate + GTP ⇌ CO(2) + GDP(2-) + phosphoenolpyruvate in the intracellular. GTP:oxaloacetate carboxy-lyase (adding GTP;phosphoenolpyruvate-forming) (EC 4.1.1.32), encoded by YP_0139 or YP_3121. KEGG R00431.
- H(+) + CO(2) + phosphoenolpyruvate + IDP ⇌ ITP(3-) + oxaloacetate in the intracellular. ITP:oxaloacetate carboxy-lyase (adding ITP; phosphoenolpyruvate-forming) (EC 4.1.1.32, 4.1.1.49), encoded by YP_0139 or YP_3121. KEGG R00726.
- H(+) + phosphate + IDP + succinyl-CoA(5-) ⇌ CoA + succinate(2-) + ITP(3-) in the intracellular. Succinate:CoA ligase (IDP-forming) (EC 6.2.1.4), encoded by YP_1040 or YP_1041. KEGG R00727.
- ADP + phosphate + succinyl-CoA(5-) ⇌ CoA + succinate(2-) + ATP in the intracellular. Succinate:CoA ligase (ADP-forming) (EC 6.2.1.4, 6.2.1.5), encoded by YP_1040 or YP_1041. KEGG R00405.
- H(+) + CoA + succinate(2-) + GTP ⇌ GDP(2-) + phosphate + succinyl-CoA(5-) in the intracellular. Succinate:CoA ligase (GDP-forming) (EC 6.2.1.4), encoded by YP_1040 or YP_1041. KEGG R00432.
- dihydrolipoylprotein + succinyl-CoA(5-) ⇌ CoA + [Dihydrolipoyllysine-residue succinyltransferase] S-succinyldihydrolipoyllysine in the intracellular. succinyl-CoA:enzyme N6-(dihydrolipoyl)lysine S-succinyltransferase (EC 2.3.1.61), encoded by YP_1042 or YP_0268 or YP_1043 or YP_3131. KEGG R02570.
- succinate(2-) + Ubiquinone ⇌ Ubiquinol + fumarate(2-) in the intracellular. Succinate:ubiquinone oxidoreductase (EC 1.3.5.1), encoded by YP_0512 or YP_0513 or YP_0514 or YP_0515 or YP_1044 or YP_1045 or YP_1046 or YP_1047. KEGG R02164.
- H2O + fumarate(2-) ⇌ (S)-malate in the intracellular. (S)-malate hydro-lyase (fumarate-forming) (EC 4.2.1.2), encoded by YP_0352 or YP_2061. KEGG R01082.
- H(+) + NADH(2-) + oxaloacetate ⇌ NAD(+) + (S)-malate in the intracellular. (S)-malate:NAD+ oxidoreductase (EC 1.1.1.299, 1.1.1.37, 1.1.1.38), encoded by YP_0567. KEGG R00342.
- H(+) + NADH(2-) + Enzyme N6-(lipoyl)lysine ⇌ dihydrolipoylprotein + NAD(+) in the intracellular. enzyme N6-(dihydrolipoyl)lysine:NAD+ oxidoreductase (EC 1.8.1.4), encoded by YP_0268 or YP_3131 or YP_1042 or YP_1043 or YP_0265 or YP_0266. KEGG R07618.
- H(+) + oxalatosuccinate(3-) + NADPH ⇌ NADP(+) + isocitrate(3-) in the intracellular. Isocitrate:NADP+ oxidoreductase (EC 1.1.1.42), encoded by YP_1771. KEGG R01899.
- H2O + cis-aconitate(3-) ⇌ isocitrate(3-) in the intracellular. isocitrate hydro-lyase (cis-aconitate-forming) (EC 4.2.1.3), encoded by YP_0270 or YP_2019. KEGG R01900.

Genes: YP_0265, YP_2079, YP_2080, YP_3147, YP_3148, YP_3646, YP_3647, YP_0266, YP_0268, YP_3131, YP_1042, YP_1043, YP_0139, YP_3121, YP_1040, YP_1041, YP_1771, YP_0352, YP_2061, YP_0270, YP_2019, YP_1048, YP_1670, YP_0567, YP_1210, YP_2120, YP_0512, YP_0513, YP_0514, YP_0515, YP_1044, YP_1045, YP_1046, YP_1047